Pathway: Caprolactam degradation - Pantoea sp. PSNIH1
KEGG pathway pant00930
Organism: Pantoea sp. PSNIH1 (Prokaryotes > Bacteria > Enterobacteria > Pantoea)
Genes are placed on KEGG's reference pathway by orthology. The organism may not use every step.
Class: Metabolism > Xenobiotics biodegradation and metabolism

## Reactions
  5-Carboxy-2-pentenoyl-CoA => (3S)-3-Hydroxyadipyl-CoA. 5-Carboxy-2-pentenoyl-CoA + H2O <=> (3S)-3-Hydroxyadipyl-CoA (R06942, EC 4.2.1.17). Catalysed by 3-hydroxyacyl-CoA dehydrogenase / enoyl-CoA hydratase / 3-hydroxybutyryl-CoA epimerase: fadJ (PSNIH1_00280); 3-hydroxyacyl-CoA dehydrogenase / enoyl-CoA hydratase / 3-hydroxybutyryl-CoA epimerase / enoyl-CoA isomerase: fadB (PSNIH1_06550).
  (3S)-3-Hydroxyadipyl-CoA => 3-Oxoadipyl-CoA. (3S)-3-Hydroxyadipyl-CoA + NAD+ <=> 3-Oxoadipyl-CoA + NADH + H+ (R06941, EC 1.1.1.35). Catalysed by 3-hydroxyacyl-CoA dehydrogenase / enoyl-CoA hydratase / 3-hydroxybutyryl-CoA epimerase: fadJ; 3-hydroxyacyl-CoA dehydrogenase / enoyl-CoA hydratase / 3-hydroxybutyryl-CoA epimerase / enoyl-CoA isomerase: fadB.
  Cyclohexyl isocyanide => N-Cyclohexylformamide. N-Cyclohexylformamide <=> Cyclohexyl isocyanide + H2O (R05771, EC 4.2.1.103). Catalysed by cyclohexyl-isocyanide hydratase: PSNIH1_p00470.
